E. coli iJR904 (bioasp/meneco-pp): Valine, leucine, and isoleucine metabolism
Organism: an organism or community that the file does not name
13 reactions.
The model file names no subsystems; reactions are grouped by the subsystem or pathway that their identifiers have in BiGG, VMH, KEGG or MetaCyc, so a group may be only a fragment of its pathway.

- (R)-2,3-Dihydroxy-3-methylbutanoate -> H2O + 3-Methyl-2-oxobutanoate in the cytosol. Dihydroxy-acid dehydratase (2,3-dihydroxy-3-methylbutanoate) (EC 4.2.1.9), no gene assigned.
- 3-Methyl-2-oxobutanoate + Acetyl-CoA + H2O -> H+ + 3-Carboxy-3-hydroxy-4-methylpentanoate + CoA in the cytosol. 2-isopropylmalate synthase (EC 2.3.3.13), no gene assigned.
- 2-Isopropylmaleate + H2O <-> 3-Carboxy-3-hydroxy-4-methylpentanoate in the cytosol. 2-isopropylmalate hydratase (EC 4.2.1.33), no gene assigned.
- 2-Oxoglutarate + val-L <-> glu-L + 3-Methyl-2-oxobutanoate in the cytosol. Valine transaminase (EC 2.6.1.42, 2.6.1.6), no gene assigned.
- 3-Methyl-2-oxobutanoate + ala-L <-> Pyruvate + val-L in the cytosol. Valine-pyruvate aminotransferase (EC 2.6.1.66), no gene assigned.
- H+ + 2 Pyruvate -> CO2 + (S)-2-Acetolactate in the cytosol. Acetolactate synthase (EC 2.2.1.6), no gene assigned.
- (R)-2,3-Dihydroxy-3-methylbutanoate + NADP+ <-> H+ + NADPH + (S)-2-Acetolactate in the cytosol. Ketol-acid reductoisomerase (2,3-dihydroxy-3-methylbutanoate) (EC 1.1.1.383, 1.1.1.86), no gene assigned.
- 2-Oxoglutarate + ile-L <-> glu-L + (S)-3-Methyl-2-oxopentanoate in the cytosol. Isoleucine transaminase (EC 2.6.1.42), no gene assigned.
- 4-Methyl-2-oxopentanoate + glu-L -> leu-L + 2-Oxoglutarate in the cytosol. Leucine transaminase (irreversible) (EC 2.6.1.42, 2.6.1.6, 2.6.1.67), no gene assigned.
- 3-Carboxy-2-hydroxy-4-methylpentanoate + NAD+ -> H+ + 3-Carboxy-4-methyl-2-oxopentanoate + NADH in the cytosol. 3-isopropylmalate dehydrogenase (EC 1.1.1.85), no gene assigned.
- (S)-2-Aceto-2-hydroxybutanoate + H+ + NADPH <-> NADP+ + (R)-2,3-Dihydroxy-3-methylpentanoate in the cytosol. Ketol-acid reductoisomerase (2-Acetolactate) (EC 1.1.1.86), no gene assigned.
- (R)-2,3-Dihydroxy-3-methylpentanoate -> H2O + (S)-3-Methyl-2-oxopentanoate in the cytosol. Dihydroxy-acid dehydratase (2,3-dihydroxy-3-methylpentanoate) (EC 4.2.1.9), no gene assigned.
- thr-L -> Ammonium + 2-Oxobutanoate in the cytosol. L-threonine deaminase (EC 4.3.1.19), no gene assigned.